One subsystem of AGORA 1.03 Bacillus amyloliquefaciens DSM7, a genome-scale metabolic model of Bacillus amyloliquefaciens DSM7: 17 reactions and 11 genes.

1. Beta-Ureidopropionase (D-3-Amino-Isobutanoate Forming)
   3-Ureidoisobutyrate + H2O + 2 H+ → D-3-Amino-isobutanoate + CO2 + Ammonium  (cytosol)
   Genes: g.2986.peg.664

2. dCTP aminohydrolase (dUMP-forming)
   dCTP + 2 H2O → dUMP + Ammonium + Diphosphate  (cytosol)
   Genes: g.2986.peg.1742

3. DCMP Deaminase, EC 3.5.4.12
   dCMP + H2O + H+ ⇌ dUMP + Ammonium  (cytosol)
   Genes: g.2986.peg.1409

4. 5-Nucleotidase (dUMP), EC 3.1.3.5, 3.1.3.89
   dUMP + H2O → Deoxyuridine + phosphate  (cytosol)
   Genes: g.2986.peg.3777

5. DUTP Diphosphatase, EC 3.6.1.-, 3.6.1.23, 3.6.1.9
   dUTP + H2O → dUMP + H+ + Diphosphate  (cytosol)
   Genes: ((g.2986.peg.4136 or g.2986.peg.1402)) or ((g.2986.peg.2705))

6. 5-Nucleotidase (UMP), EC 3.1.3.5
   H2O + UMP → phosphate + Uridine  (cytosol)
   Genes: g.2986.peg.3777

7. Pyrimidine-Nucleoside Phosphorylase (Uracil), EC 2.4.2.2, 2.4.2.3
   phosphate + Uridine ⇌ alpha-D-Ribose 1-phosphate + uracil  (cytosol)
   Genes: g.2986.peg.3985

8. pyrimidine nucleoside phosphorylase cytosine
   cytosine + alpha-D-Ribose 1-phosphate ⇌ Cytidine + phosphate  (cytosol)
   Genes: g.2986.peg.3985

9. Cytidine Deaminase, EC 3.5.4.5
   Cytidine + H2O + H+ → Ammonium + Uridine  (cytosol)
   Genes: ((g.2986.peg.1742)) or ((g.2986.peg.1968))

10. 5-Nucleotidase (CMP), EC 3.1.3.5, 3.1.3.91
   CMP + H2O → Cytidine + phosphate  (cytosol)
   Genes: g.2986.peg.3777

11. 5-Nucleotidase (dTMP), EC 3.1.3.35, 3.1.3.5, 3.1.3.89
   dTMP + H2O → phosphate + Thymidine  (cytosol)
   Genes: g.2986.peg.3777

12. B-Ureidopropionase, EC 3.5.1.6
   N-carbamoyl-beta-alaninate + H2O + 2 H+ → beta-alanine + CO2 + Ammonium  (cytosol)
   Genes: g.2986.peg.664

13. 5, 6-Dihydrouracil:NAD+ Oxidoreductase
   5,6-dihydrouracil + NAD+ → H+ + NADH + uracil  (cytosol)
   Genes: g.2986.peg.1755

14. 5, 6-Dihydrothymine:NAD+ Oxidoreductase, EC 1.3.1.1
   H+ + NADH + Thymine → 5,6-dihydrothymine + NAD+  (cytosol)
   Genes: g.2986.peg.1755

15. Deoxycytidine Deaminase, EC 3.5.4.5
   Deoxycytidine + H2O + H+ → Deoxyuridine + Ammonium  (cytosol)
   Genes: ((g.2986.peg.1742)) or ((g.2986.peg.1968))

16. 5-Nucleotidase (dCMP), EC 3.1.3.5, 3.1.3.89
   dCMP + H2O → Deoxycytidine + phosphate  (cytosol)
   Genes: g.2986.peg.3777

17. ATP:Deoxycitidine 5-Phosphotransferase
   ATP + Deoxycytidine → ADP + dCMP + H+  (cytosol)
   Genes: g.2986.peg.254

Subsystem: Pyrimidine catabolism